One subsystem of Path2Models BMID000000142435, a genome-scale metabolic model of Serratia marcescens FGI94: 2 reactions and 3 genes.
The model assigns no subsystems; reactions are grouped by the KEGG pathway of their KEGG reaction, so a group may be only a fragment of its pathway. Arrows are two-way because the pipeline did not curate directions.

1. L-Phenylalanine:2-oxoglutarate aminotransferase, EC 2.6.1.1, 2.6.1.24, 2.6.1.42, 2.6.1.5, 2.6.1.57, 2.6.1.58, 2.6.1.60, 2.6.1.7, 2.6.1.9
   2-oxoglutarate + L-phenylalanine ⇌ keto-phenylpyruvate + L-glutamate  (intracellular)
   Genes: D781_4179 or D781_1521 or D781_2185

2. L-phenylalanine:pyruvate aminotransferase, EC 2.6.1.58
   pyruvate + L-phenylalanine ⇌ keto-phenylpyruvate + L-alanine zwitterion  (intracellular)
   Genes: D781_1521 or D781_2185 or D781_4179

Genes: D781_4179, D781_1521, D781_2185

Subsystem: Tropane, piperidine and pyridine alkaloid biosynthesis